# Cardiolipin Biosynthesis CL(i-12:0/i-15:0/a-21:0/i-16:0)[rac] (PW536674)

Organism: Mus musculus
Category: Metabolic
Propagated by homology from PW412667

## Reactions among these elements
1. Dihydroxyacetone phosphate + NADH => Glycerol 3-phosphate + NAD; enzyme: Glycerol-3-phosphate dehydrogenase [NAD(+)], cytoplasmic (Gpd1)
2. Isododecanoyl-CoA + Glycerol 3-phosphate => Coenzyme A + LysoPA(i-12:0/0:0); enzyme: Glycerol-3-phosphate acyltransferase
3. LysoPA(i-12:0/0:0) + Isopentadecanoyl-CoA => PA(i-12:0/i-15:0) + Coenzyme A; enzyme: 1-Acyl-sn-glycerol-3-phosphate acyltransferase epsilon
4. Cytidine triphosphate + PA(i-12:0/i-15:0) => Pyrophosphate + CDP-DG(i-12:0/i-15:0); enzyme: Phosphatidate cytidylyltransferase 2
5. CDP-DG(i-12:0/i-15:0) + Glycerol 3-phosphate => PGP(i-12:0/i-15:0) + Cytidine monophosphate; enzyme: CDP-diacylglycerol--glycerol-3-phosphate 3-phosphatidyltransferase, mitochondrial

## Proteins
Glycerol-3-phosphate dehydrogenase [NAD(+)], cytoplasmic (Gpd1, P13707); Glycerol-3-phosphate dehydrogenase [NAD(+)], cytoplasmic (Gpd1, Q5DTS5); 1-Acyl-sn-glycerol-3-phosphate acyltransferase epsilon (Agpat5, Q9D1E8); 1-acyl-sn-glycerol-3-phosphate acyltransferase epsilon (Agpat5, Q8CGN6); Phosphatidate cytidylyltransferase 2 (Cds2, Q99L43); Phosphatidate cytidylyltransferase 2 (Cds2, Q6NSU1); CDP-diacylglycerol--glycerol-3-phosphate 3-phosphatidyltransferase, mitochondrial (Pgs1, Q8BHF7); CDP-diacylglycerol--glycerol-3-phosphate 3-phosphatidyltransferase, mitochondrial (Pgs1, Q8R4R7); Phosphatidylglycerophosphatase and protein-tyrosine phosphatase 1 (Ptpmt1, Q66GT5); Phosphatidylglycerophosphatase and protein-tyrosine phosphatase 1 (Ptpmt1, Q9D622); Glycerol-3-phosphate acyltransferase; Cardiolipin synthase

## Genes in the diagram
Gpam, Crls1

## Metabolites
CDP-DG(a-21:0/i-16:0); CDP-DG(i-12:0/i-15:0); Coenzyme A; Cytidine monophosphate; Cytidine triphosphate; Dihydroxyacetone phosphate; Glycerol 3-phosphate; Hydrogen Ion; Isododecanoyl-CoA; Isopentadecanoyl-CoA; LysoPA(i-12:0/0:0); NAD; NADH; PA(i-12:0/i-15:0); PG(16:0/16:0); PGP(i-12:0/i-15:0); Phosphate; Pyrophosphate; Water

## Description
Cardiolipin (CL) is an important component of the inner mitochondrial membrane where it constitutes about 20% of the total lipid composition. It is essential for the optimal function of numerous enzymes that are involved in mitochondrial energy metabolism (Wikipedia). Cardiolipin biosynthesis occurs mainly in the mitochondria, but there also exists an alternative synthesis route for CDP-diacylglycerol that takes place in the endoplasmic reticulum. This second route may supplement this pathway. All membrane-localized enzymes are coloured dark green in the image. First, dihydroxyacetone phosphate (or glycerone phosphate) from glycolysis is used by the cytosolic enzyme glycerol-3-phosphate dehydrogenase [NAD(+)] to synthesize sn-glycerol 3-phosphate. Second, the mitochondrial outer membrane enzyme glycerol-3-phosphate acyltransferase esterifies an acyl-group to the sn-1 position of sn-glycerol 3-phosphate to form 1-acyl-sn-glycerol 3-phosphate (lysophosphatidic acid or LPA). Third, the enzyme 1-acyl-sn-glycerol-3-phosphate acyltransferase converts LPA into phosphatidic acid (PA or 1,2-diacyl-sn-glycerol 3-phosphate) by esterifying an acyl-group to the sn-2 position of the glycerol backbone. PA is then transferred to the inner mitochondrial membrane to continue cardiolipin synthesis. Fourth, magnesium-dependent phosphatidate cytidylyltransferase catalyzes the conversion of PA into CDP-diacylglycerol. Fifth, CDP-diacylglycerol--glycerol-3-phosphate 3-phosphatidyltransferase synthesizes phosphatidylglycerophosphate (PGP). Sixth, phosphatidylglycerophosphatase and protein-tyrosine phosphatase dephosphorylates PGP to form phosphatidylglycerol (PG). Last, cardiolipin synthase catalyzes the synthesis of cardiolipin by transferring a phosphatidyl group from a second CDP-diacylglycerol to PG. It requires a divalent metal cation cofactor.